Histidine metabolism in Marvinbryantia formatexigens DSM 14469
Subsystem of . (ModelSEED/MicrobiomeNotebooks), a genome-scale metabolic model of Marvinbryantia formatexigens DSM 14469. It holds 11 reactions and 11 genes.
The model file names no subsystems; reactions are grouped by the subsystem or pathway that their identifiers have in BiGG, VMH, KEGG or MetaCyc, so a group may be only a fragment of its pathway.

reaction | equation | compartment | EC | gene rule | PMID
rxn02320_c0: 5-Amino-2-oxopentanoate:2-oxoglutarate aminotransferase | 2-Oxoglutarate + L-histidinol-phosphate ⇌ L-Glutamate + imidazole acetol-phosphate | cytosol | 2.6.1.9 | GEHMID_16300 | -
rxn00789_c0: 1-(5-phospho-D-ribosyl)-ATP:diphosphate phospho-alpha-D-ribosyl-transferase | ATP + PRPP → PPi + H+ + Phosphoribosyl-ATP | cytosol | 2.4.2.17 | GEHMID_19980 or GEHMID_19985 or GEHMID_19980 | -
rxn02834_c0: Phosphoribosyl-ATP pyrophosphohydrolase | H2O + Phosphoribosyl-ATP → PPi + 2 H+ + Phosphoribosyl-AMP | cytosol | 3.6.1.31 | GEHMID_19960 | -
rxn02835_c0: 1-(5-phospho-D-ribosyl)-AMP 1,6-hydrolase | H2O + Phosphoribosyl-AMP ⇌ phosphoribosylformiminoaicar-phosphate | cytosol | 3.5.4.19 | GEHMID_19960 | -
rxn03175_c0: N-(5'-Phospho-D-ribosylformimino)-5-amino-1- (5''-phospho-D-ribosyl)-4-imidazolecarboxamide ketol-isomerase | H+ + phosphoribosylformiminoaicar-phosphate ⇌ phosphoribulosylformimino-AICAR-phosphate | cytosol | 5.3.1.16 | GEHMID_16395 | -
rxn03135_c0: Imidazole-glycerol-3-phosphate synthase | L-Glutamine + phosphoribulosylformimino-AICAR-phosphate → L-Glutamate + 2 H+ + D-erythro-imidazol-glycerol-phosphate + AICAR | cytosol | 2.4.2.-, 4.1.3.-, 4.3.2.10 | GEHMID_00180 and GEHMID_00185 and GEHMID_00180 | -
rxn02473_c0: D-erythro-1-(Imidazol-4-yl)glycerol 3-phosphate hydro-lyase | D-erythro-imidazol-glycerol-phosphate → H2O + imidazole acetol-phosphate | cytosol | 4.2.1.19 | GEHMID_19965 | -
rxn02160_c0: L-Histidinol-phosphate phosphohydrolase | H2O + L-histidinol-phosphate → Phosphate + L-Histidinol | cytosol | 3.1.3.15 | GEHMID_02570 | -
rxn02159_c0: L-Histidinol:NAD+ oxidoreductase | NAD + L-Histidinol ⇌ NADH + H+ + L-Histidinal | cytosol | 1.1.1.23 | GEHMID_19975 | -
rxn00863_c0: L-Histidinal:NAD+ oxidoreductase | H2O + NAD + L-Histidinal → NADH + 2 H+ + L-Histidine | cytosol | 1.1.1.23 | GEHMID_19975 | -
rxn02853_c0: Imidazole acetaldehyde:NAD+ oxidoreductase | H2O + NAD + Imidazole acetaldehyde → NADH + 2 H+ + 4-Imidazoleacetate | cytosol | 1.2.1.3 | GEHMID_19005 | -

Genes: GEHMID_16300, GEHMID_19980, GEHMID_19985, GEHMID_02570, GEHMID_19975, GEHMID_19960, GEHMID_16395, GEHMID_00180, GEHMID_00185, GEHMID_19005, GEHMID_19965